One subsystem of agita_genomic (mishakula-group/Dechloromonas_agitata_GSM), a genome-scale metabolic model of an organism or community that the file does not name: 6 reactions and 2 genes.

- H+-c0 + Pretyrosine-c0 => H2O-c0 + CO2-c0 + L-Phenylalanine-c0 in the cytosol. L-arogenate hydro-lyase (decarboxylating; L-phenylalanine-forming) (EC 4.2.1.51), encoded by NZ_KI912532_1_3332689_3331628.
- 2-Oxoglutarate-c0 + L-Phenylalanine-c0 <=> L-Glutamate-c0 + Phenylpyruvate-c0 in the cytosol. L-Phenylalanine:2-oxoglutarate aminotransferase (EC 2.6.1.57), encoded by NZ_KI912532_1_2686672_2685488.
- 2-Oxoglutarate-c0 + L-Tyrosine-c0 <=> L-Glutamate-c0 + p-hydroxyphenylpyruvate-c0 in the cytosol. L-tyrosine:2-oxoglutarate aminotransferase (EC 2.6.1.57), encoded by NZ_KI912532_1_2686672_2685488.
- L-Glutamate-c0 + 4-methylthio 2-oxobutyrate-c0 <=> 2-Oxoglutarate-c0 + L-Methionine-c0 in the cytosol. R07396 (EC 2.6.1.57), encoded by NZ_KI912532_1_2686672_2685488.
- Oxaloacetate-c0 + Pretyrosine-c0 <=> L-Aspartate-c0 + Prephenate-c0 in the cytosol. L-arogenate:2-oxoglutarate aminotransferase (EC 2.6.1.57), encoded by NZ_KI912532_1_2686672_2685488.
- H+-c0 + Prephenate-c0 => H2O-c0 + CO2-c0 + Phenylpyruvate-c0 in the cytosol. prephenate hydro-lyase (decarboxylating; phenylpyruvate-forming) (EC 4.2.1.51), encoded by NZ_KI912532_1_3332689_3331628.

Subsystem: L-phenylalanine biosynthesis III (cytosolic, plants)